P_distasonis (behzadk/ParaGEM): Lipopolysaccharide Biosynthesis / Recycling
Organism: an organism or community that the file does not name
39 reactions and 20 genes.
The model file names no subsystems; reactions are grouped by the subsystem or pathway that their identifiers have in BiGG, VMH, KEGG or MetaCyc, so a group may be only a fragment of its pathway.

1. 3-deoxy -D-manno-octulosonic -acid 8-phosphate synthase, EC 2.5.1.55
   D-Arabinose 5-phosphate + H2O + Phosphoenolpyruvate → 3-Deoxy-D-manno-octulosonate 8-phosphate + Phosphate  (cytosol)
   Genes: ABR42070_1

2. 3-deoxy-manno-octulosonate-8-phosphatase, EC 3.1.3.45
   H2O + 3-Deoxy-D-manno-octulosonate 8-phosphate → 3-Deoxy-D-manno-2-octulosonate + Phosphate  (cytosol)
   Genes: ABR41958_1

3. 3-deoxy-manno-octulosonate cytidylyltransferase, EC 2.7.7.38
   CTP + 3-Deoxy-D-manno-2-octulosonate → CMP-3-deoxy-D-manno-octulosonate + Diphosphate  (cytosol)
   Genes: ABR42298_1 or ABR44350_1

4. 3-deoxy-D-manno-octulosonic acid transferase, EC 2.4.99.12
   CMP-3-deoxy-D-manno-octulosonate + 2,3,2'3'-Tetrakis(beta-hydroxymyristoyl)-D-glucosaminyl-1,6-beta-D-glucosamine 1,4'-bisphosphate → CMP + H+ + KDO-lipid IV(A)  (cytosol)
   Genes: ABR44014_1

5. 3-deoxy-D-manno-octulosonic acid transferase, EC 2.4.99.13
   CMP-3-deoxy-D-manno-octulosonate + KDO-lipid IV(A) → CMP + H+ + KDO(2)-lipid IV(A)  (cytosol)
   Genes: ABR44014_1

6. 3-deoxy-D-manno-octulosonic acid transferase (glucosediaminyl)
   CMP-3-deoxy-D-manno-octulosonate + KDO-lipid IV(A) (glucosediaminyl) → CMP + H+ + KDO(2)-lipid IV(A) (glucosediaminyl)  (cytosol)
   Genes: ABR44014_1

7. Endotoxin Synthesis (lauroyl transferase) (glucosediaminyl)
   Dodecanoyl-ACP (n-C12:0ACP) + KDO(2)-lipid IV(A) (glucosediaminyl) → Acyl carrier protein + KDO(2)-lipid IV(A) with laurate (glucosediaminyl)  (cytosol)

8. UDP-N-acetylglucosamine acyltransferase, EC 2.3.1.129
   (R)-3-Hydroxytetradecanoyl-[acyl-carrier protein] + UDP-N-acetyl-D-glucosamine ⇌ Acyl carrier protein + UDP-3-O-(3-hydroxytetradecanoyl)-N-acetylglucosamine  (cytosol)
   Genes: ABR42162_1 or ABR43837_1

9. UDP-2-N-acetylglucose-2,3-diamine acyltransferase
   (R)-3-Hydroxytetradecanoyl-[acyl-carrier protein] + UDP-2-N-acetylglucose-2,3-diamine ⇌ Acyl carrier protein + H+ + UDP-3-N-(3-hydroxytetradecanoyl)-2-N-acetylglucosediamine  (cytosol)
   Genes: ABR43837_1

10. UDP-3-N-2-N-acetylglucosediamine deacetylase
   H2O + UDP-3-N-(3-hydroxytetradecanoyl)-2-N-acetylglucosediamine → Acetate + UDP-3-N-(3-hydroxytetradecanoyl)-glucose-2,3-diamine  (cytosol)

11. UDP-3-N-(3-hydroxymyristoyl)glucosediamine 2-N-acyltransferase
   (R)-3-Hydroxytetradecanoyl-[acyl-carrier protein] + UDP-3-N-(3-hydroxytetradecanoyl)-glucose-2,3-diamine → Acyl carrier protein + H+ + UDP-2,3-bis(3-hydroxytetradecanoyl)glucosediamine  (cytosol)
   Genes: ABR43835_1

12. Lipid A disaccaride synthase (glucosediaminyl)
   2,3-Bis(3-hydroxytetradecanoyl)-beta-D-glucosediamine 1-phosphate + UDP-2,3-bis(3-hydroxytetradecanoyl)glucosediamine → H+ + UDP + Lipid A Disaccharide (glucosediaminyl)  (cytosol)
   Genes: ABR44355_1

13. Tetraacyldisaccharide 4'kinase (glucosediaminyl)
   ATP + Lipid A Disaccharide (glucosediaminyl) → ADP + H+ + 2,3,2'3'-Tetrakis(beta-hydroxymyristoyl)-D-glucosaminyl-1,6-beta-D-glucosediaminyl 1,4'-bisphosphate  (cytosol)
   Genes: ABR45621_1

14. 3-deoxy-D-manno-octulosonic acid transferase (glucosediaminyl)
   CMP-3-deoxy-D-manno-octulosonate + 2,3,2'3'-Tetrakis(beta-hydroxymyristoyl)-D-glucosaminyl-1,6-beta-D-glucosediaminyl 1,4'-bisphosphate → CMP + H+ + KDO-lipid IV(A) (glucosediaminyl)  (cytosol)
   Genes: ABR44014_1

15. UDP-N-2,N-3-di-(3-hydroxyacyl)glucosediamine pyrophosphatase
   H2O + UDP-2,3-bis(3-hydroxytetradecanoyl)glucosediamine → 2 H+ + UMP + 2,3-Bis(3-hydroxytetradecanoyl)-beta-D-glucosediamine 1-phosphate  (cytosol)
   Genes: ABR44310_1

16. UDP-3-O-acetylglucosamine deacetylase, EC 3.5.1.108
   H2O + UDP-3-O-(3-hydroxytetradecanoyl)-N-acetylglucosamine → Acetate + UDP-3-O-(3-hydroxytetradecanoyl)-D-glucosamine  (cytosol)
   Genes: ABR43836_1

17. UDP-3-O-(3-hydroxymyristoyl)glucosamine acyltransferase, EC 2.3.1.191
   (R)-3-Hydroxytetradecanoyl-[acyl-carrier protein] + UDP-3-O-(3-hydroxytetradecanoyl)-D-glucosamine → Acyl carrier protein + H+ + UDP-2,3-bis(3-hydroxytetradecanoyl)glucosamine  (cytosol)
   Genes: ABR43835_1

18. Lipid A disaccaride synthase, EC 2.4.1.182
   2,3-Bis(3-hydroxytetradecanoyl)-beta-D-glucosaminyl 1-phosphate + UDP-2,3-bis(3-hydroxytetradecanoyl)glucosamine → H+ + Lipid A Disaccharide + UDP  (cytosol)
   Genes: ABR44355_1

19. Tetraacyldisaccharide 4'kinase, EC 2.7.1.130
   ATP + Lipid A Disaccharide → ADP + H+ + 2,3,2'3'-Tetrakis(beta-hydroxymyristoyl)-D-glucosaminyl-1,6-beta-D-glucosamine 1,4'-bisphosphate  (cytosol)
   Genes: ABR45621_1

20. UDP-sugar hydrolase, EC 3.6.1.54
   H2O + UDP-2,3-bis(3-hydroxytetradecanoyl)glucosamine → 2 H+ + 2,3-Bis(3-hydroxytetradecanoyl)-beta-D-glucosaminyl 1-phosphate + UMP  (cytosol)
   Genes: ABR44310_1

21. Endotoxin Synthesis (myristoyl transferase) (glucosediaminyl)
   Myristoyl-ACP (n-C14:0ACP) + KDO(2)-lipid IV(A) with laurate (glucosediaminyl) → Acyl carrier protein + KDO(2)-lipid (A) (glucosediaminyl)  (cytosol)

22. Heptosyltransferase I (LPS core synthesis) (glucosediaminyl)
   ADP-L-glycero-D-manno-heptose + KDO(2)-lipid (A) (glucosediaminyl) → ADP + H+ + Heptosyl-kdo2-lipidA (glucosediaminyl)  (cytosol)

23. Heptosyltransferase II (LPS core synthesis) (glucosediaminyl)
   ADP-L-glycero-D-manno-heptose + Heptosyl-kdo2-lipidA (glucosediaminyl) → ADP + H+ + Heptosyl-heptosyl-kdo2-lipidA (glucosediaminyl)  (cytosol)

24. Glucosyltransferase (LPS core synthesis) (glucosediamine) (glucosyl-(1->4Hep1)-heptosyl-(1->3)-heptosyl-(1->5)-kdo2-lipidA)
   UDPglucose + Heptosyl-heptosyl-kdo2-lipidA (glucosediaminyl) → H+ + UDP + Glucosyl-heptosyl-heptosyl-kdo2-lipidA (glucosediamine)  (cytosol)
   Genes: ABR44934_1

25. Heptosyltransferase (LPS core synthesis) (glucosediamine) (heptosyl-(1->3Hep2)-glucosyl-(1->4Hep1)-heptosyl-(1->3)-heptosyl-(1->5)-kdo2-lipidA)
   ADP-L-glycero-D-manno-heptose + Glucosyl-heptosyl-heptosyl-kdo2-lipidA (glucosediamine) → ADP + H+ + Heptosyl-glucosyl-heptosyl-heptosyl-kdo2-lipidA (glucosediamine)  (cytosol)

26. Geobacter metallireucens modelified lipid A transport via ABC system (periplasm)
   ATP [cytosol] + H2O [cytosol] + Heptosyl-glucosyl-heptosyl-heptosyl-kdo2-lipidA (glucosediamine) [cytosol] → ADP [cytosol] + H+ [cytosol] + Phosphate [cytosol] + Heptosyl-glucosyl-heptosyl-heptosyl-kdo2-lipidA (glucosediamine) [periplasm]
   Genes: ABR44149_1

27. 4-amino-4-deoxy-L-arabinotransferase (LPS lipid A modification, periplasmic face of membrane))
   Undecaprenyl phosphate-4-amino-4-deoxy-L-arabinose + Heptosyl-glucosyl-heptosyl-heptosyl-kdo2-lipidA (glucosediamine) → Undecaprenyl phosphate + 4-Amino-4-deoxy-L-arabinose modified core oligosaccharide lipid A (G. metallireducens, variant 2)  (periplasm)
   Genes: ABR42689_1

28. G. metallireducens core lipid A transport via ABC system (periplasm to extracellular)
   ATP [cytosol] + H2O [cytosol] + 4-Amino-4-deoxy-L-arabinose modified core oligosaccharide lipid A (G. metallireducens, variant 2) [periplasm] → ADP [cytosol] + H+ [cytosol] + Phosphate [cytosol] + 4-Amino-4-deoxy-L-arabinose modified core oligosaccharide lipid A (G. metallireducens, variant 2) [extracellular space]

29. Undecaprenyl phosphate transport (cytoplasm to periplasm)
   Undecaprenyl phosphate [periplasm] → Undecaprenyl phosphate [cytosol]

30. Sedoheptulose 7-phosphate isomerase, EC 5.3.1.28
   Sedoheptulose 7-phosphate → D-Glycero-D-manno-heptose 7-phosphate  (cytosol)

31. D-glycero-D-manno-heptose 7-phosphate kinase
   ATP + D-Glycero-D-manno-heptose 7-phosphate → ADP + D-Glycero-D-manno-heptose 1,7-bisphosphate + H+  (cytosol)
   Genes: ABR41977_1

32. D-glycero-D-manno-heptose 1,7-bisphosphate phosphatase
   D-Glycero-D-manno-heptose 1,7-bisphosphate + H2O → D-Glycero-D-manno-heptose 1-phosphate + Phosphate  (cytosol)

33. D-glycero-D-manno-hepose 1-phosphate adenyltransferase, EC 2.7.7.70
   ATP + D-Glycero-D-manno-heptose 1-phosphate + H+ → ADP-D-glycero-D-manno-heptose + Diphosphate  (cytosol)
   Genes: ABR41977_1

34. ADP-D-glycero-D-manno-heptose epimerase, EC 5.1.3.20
   ADP-D-glycero-D-manno-heptose → ADP-L-glycero-D-manno-heptose  (cytosol)

35. UDP-N-acetylglucosamine 3-dehydrogenase, NAD-dependent
   Nicotinamide adenine dinucleotide + UDP-N-acetyl-D-glucosamine ⇌ H+ + Nicotinamide adenine dinucleotide - reduced + UDP-2-acetamido-2-deoxy-alpha-D-ribo-hexopyranos-3-ulose  (cytosol)
   Genes: ABR45260_1

36. UDP-2-acetamido-2-deoxy-alpha-D-ribo-hexopyranos-3-ulose 3-aminotransferase
   L-Glutamate + UDP-2-acetamido-2-deoxy-alpha-D-ribo-hexopyranos-3-ulose ⇌ 2-Oxoglutarate + UDP-2-N-acetylglucose-2,3-diamine  (cytosol)
   Genes: ABR44503_1

37. UDP-4''-ketopentose:UDP-4-amino-4-deoxy-L-arabinose aminotransferase, EC 2.6.1.87
   L-Glutamate + UDP-4-keto-pyranose ⇌ 2-Oxoglutarate + Uridine 5''-diphospho-{beta}-4-deoxy-4-amino-L-arabinose  (cytosol)
   Genes: ABR43575_1 or ABR44497_1

38. UDP-glucuronate C-4'' decarboxylase, EC 1.1.1.305
   Nicotinamide adenine dinucleotide + UDP-D-glucuronate → CO2 + Nicotinamide adenine dinucleotide - reduced + UDP-4-keto-pyranose  (cytosol)

39. Transport (cytoplasm to periplasm)
   Undecaprenyl phosphate-4-amino-4-deoxy-L-arabinose [cytosol] → Undecaprenyl phosphate-4-amino-4-deoxy-L-arabinose [periplasm]

Genes: ABR44934_1, ABR44149_1, ABR41977_1, ABR42298_1, ABR44350_1, ABR41958_1, ABR42070_1, ABR42689_1, ABR44355_1, ABR44014_1, ABR45621_1, ABR43835_1, ABR45260_1, ABR44503_1, ABR42162_1, ABR43837_1, ABR43575_1, ABR44497_1, ABR43836_1, ABR44310_1